A KEGG organism pathway
Organism: Arcobacter defluvii (Prokaryotes > Bacteria > Campylobacterota > Arcobacter)
Projected from a reference pathway through KEGG orthologs, so not all of it need apply to this organism.

[Reaction sequence 1]
1) D-Fructose 6-phosphate => D-Glucosamine 6-phosphate. L-Glutamine + D-Fructose 6-phosphate <=> L-Glutamate + D-Glucosamine 6-phosphate (R00768, EC 2.6.1.16). Catalysed by glutamine---fructose-6-phosphate transaminase (isomerizing): glmS (ADFLV_0595).
2) D-Glucosamine 6-phosphate => alpha-D-Glucosamine 1-phosphate. alpha-D-Glucosamine 1-phosphate <=> D-Glucosamine 6-phosphate (R02060, EC 5.4.2.10). Catalysed by phosphoglucosamine mutase: glmM (ADFLV_0257).
3) alpha-D-Glucosamine 1-phosphate => N-Acetyl-alpha-D-glucosamine 1-phosphate. Acetyl-CoA + alpha-D-Glucosamine 1-phosphate <=> CoA + N-Acetyl-alpha-D-glucosamine 1-phosphate (R05332, EC 2.3.1.157). Catalysed by bifunctional UDP-N-acetylglucosamine pyrophosphorylase / glucosamine-1-phosphate N-acetyltransferase: glmU (ADFLV_2809).
4) N-Acetyl-alpha-D-glucosamine 1-phosphate => UDP-N-acetyl-alpha-D-glucosamine. UTP + N-Acetyl-alpha-D-glucosamine 1-phosphate <=> Diphosphate + UDP-N-acetyl-alpha-D-glucosamine (R00416, EC 2.7.7.23). Catalysed by bifunctional UDP-N-acetylglucosamine pyrophosphorylase / glucosamine-1-phosphate N-acetyltransferase: glmU.
5) UDP-N-acetyl-alpha-D-glucosamine => UDP-N-acetyl-3-(1-carboxyvinyl)-D-glucosamine. Phosphoenolpyruvate + UDP-N-acetyl-alpha-D-glucosamine <=> UDP-N-acetyl-3-(1-carboxyvinyl)-D-glucosamine + Orthophosphate (R00660, EC 2.5.1.7). Catalysed by UDP-N-acetylglucosamine 1-carboxyvinyltransferase: murA (ADFLV_2426).
6) UDP-N-acetyl-3-(1-carboxyvinyl)-D-glucosamine => UDP-N-acetylmuramate. UDP-N-acetylmuramate + NAD+ <=> UDP-N-acetyl-3-(1-carboxyvinyl)-D-glucosamine + NADH + H+ (R03191, EC 1.3.1.98). Catalysed by UDP-N-acetylmuramate dehydrogenase: murB (ADFLV_2846). Alternatively: UDP-N-acetylmuramate + NADP+ <=> UDP-N-acetyl-3-(1-carboxyvinyl)-D-glucosamine + NADPH + H+ (R03192, EC 1.3.1.98). Catalysed by UDP-N-acetylmuramate dehydrogenase: murB.

[Reaction sequence 2]
1) Sedoheptulose 7-phosphate <=> D-glycero-beta-D-manno-Heptose 7-phosphate (R05645, EC 5.3.1.28). Catalysed by D-sedoheptulose 7-phosphate isomerase: gmhA (ADFLV_2376).
2) D-glycero-beta-D-manno-Heptose 7-phosphate => D-glycero-beta-D-manno-Heptose 1,7-bisphosphate. ATP + D-glycero-beta-D-manno-Heptose 7-phosphate <=> ADP + D-glycero-beta-D-manno-Heptose 1,7-bisphosphate (R05646, EC 2.7.1.167). Catalysed by D-beta-D-heptose 7-phosphate kinase / D-beta-D-heptose 1-phosphate adenosyltransferase: waaE (ADFLV_2375).
3) D-glycero-beta-D-manno-Heptose 1,7-bisphosphate => D-glycero-beta-D-manno-Heptose 1-phosphate. D-glycero-beta-D-manno-Heptose 1,7-bisphosphate + H2O <=> D-glycero-beta-D-manno-Heptose 1-phosphate + Orthophosphate (R05647, EC 3.1.3.82). Catalysed by D-glycero-D-manno-heptose 1,7-bisphosphate phosphatase: ADFLV_2373.
4) D-glycero-beta-D-manno-Heptose 1-phosphate => ADP-D-glycero-beta-D-manno-heptose. ATP + D-glycero-beta-D-manno-Heptose 1-phosphate <=> Diphosphate + ADP-D-glycero-beta-D-manno-heptose (R05644, EC 2.7.7.70). Catalysed by D-beta-D-heptose 7-phosphate kinase / D-beta-D-heptose 1-phosphate adenosyltransferase: waaE.
5) ADP-D-glycero-beta-D-manno-heptose <=> ADP-L-glycero-beta-D-manno-heptose (R05176, EC 5.1.3.20). Catalysed by ADP-L-glycero-D-manno-heptose 6-epimerase: waaD (ADFLV_2374).

[Reaction sequence 3]
1) D-Ribulose 5-phosphate => D-Arabinose 5-phosphate. D-Arabinose 5-phosphate <=> D-Ribulose 5-phosphate (R01530, EC 5.3.1.13). Catalysed by arabinose-5-phosphate isomerase: kpsF (ADFLV_0138).
2) D-Arabinose 5-phosphate => 3-Deoxy-D-manno-octulosonate 8-phosphate. 3-Deoxy-D-manno-octulosonate 8-phosphate + Orthophosphate <=> Phosphoenolpyruvate + D-Arabinose 5-phosphate + H2O (R03254, EC 2.5.1.55). Catalysed by 2-dehydro-3-deoxyphosphooctonate aldolase (KDO 8-P synthase): kdsA (ADFLV_2421).
3) 3-Deoxy-D-manno-octulosonate 8-phosphate => 3-Deoxy-D-manno-octulosonate. 3-Deoxy-D-manno-octulosonate 8-phosphate + H2O <=> 3-Deoxy-D-manno-octulosonate + Orthophosphate (R03350, EC 3.1.3.45). Catalysed by 3-deoxy-D-manno-octulosonate 8-phosphate phosphatase (KDO 8-P phosphatase): kdsC (ADFLV_1192).
4) 3-Deoxy-D-manno-octulosonate => CMP-3-deoxy-D-manno-octulosonate. CTP + 3-Deoxy-D-manno-octulosonate <=> Diphosphate + CMP-3-deoxy-D-manno-octulosonate (R03351, EC 2.7.7.38). Catalysed by 3-deoxy-manno-octulosonate cytidylyltransferase (CMP-KDO synthetase): kdsB (ADFLV_1654).

[Reaction sequence 4]
1) D-Glucose 1-phosphate => dTDP-glucose. dTTP + D-Glucose 1-phosphate <=> Diphosphate + dTDP-glucose (R02328, EC 2.7.7.24). Catalysed by glucose-1-phosphate thymidylyltransferase: ADFLV_0816, ADFLV_2384.
2) dTDP-glucose => dTDP-4-oxo-6-deoxy-D-glucose. dTDP-glucose <=> dTDP-4-oxo-6-deoxy-D-glucose + H2O (R06513, EC 4.2.1.46). Catalysed by dTDP-glucose 4,6-dehydratase: ADFLV_0820, ADFLV_2379.
3) dTDP-4-oxo-6-deoxy-D-glucose <=> dTDP-4-dehydro-beta-L-rhamnose (R06514, EC 5.1.3.13). Catalysed by dTDP-4-dehydrorhamnose 3,5-epimerase: ADFLV_0817, ADFLV_0839, ADFLV_2383.
4) dTDP-4-dehydro-beta-L-rhamnose => dTDP-L-rhamnose. dTDP-L-rhamnose + NADP+ <=> dTDP-4-dehydro-beta-L-rhamnose + NADPH + H+ (R02777, EC 1.1.1.133). Catalysed by dTDP-4-dehydrorhamnose reductase: ADFLV_0818, ADFLV_2380.

[Reaction sequence 5 (genes listed for only part of it)]
1) alpha-D-Glucose => alpha-D-Glucose 6-phosphate. Reaction R01786 or R02189. No gene is listed for this step.
2) alpha-D-Glucose 6-phosphate => D-Glucose 1-phosphate. D-Glucose 1-phosphate <=> alpha-D-Glucose 6-phosphate (R00959, EC 5.4.2.2). Catalysed by phosphomannomutase / phosphoglucomutase: ADFLV_1003, ADFLV_2332.
3) D-Glucose 1-phosphate => UDP-glucose. UTP + D-Glucose 1-phosphate <=> Diphosphate + UDP-glucose (R00289, EC 2.7.7.9). Catalysed by UTP--glucose-1-phosphate uridylyltransferase: galU (ADFLV_1002).

[Reaction sequence 6 (genes listed for only part of it)]
1) Sedoheptulose 7-phosphate <=> D-glycero-alpha-D-manno-Heptose 7-phosphate (R09769, EC 5.3.1.28). Catalysed by D-sedoheptulose 7-phosphate isomerase: gmhA.
2) D-glycero-alpha-D-manno-Heptose 7-phosphate => D-glycero-alpha-D-manno-Heptose 1,7-bisphosphate. Reaction R09770. No gene is listed for this step.
3) D-glycero-alpha-D-manno-Heptose 1,7-bisphosphate => D-glycero-alpha-D-manno-Heptose 1-phosphate. D-glycero-alpha-D-manno-Heptose 1,7-bisphosphate + H2O <=> D-glycero-alpha-D-manno-Heptose 1-phosphate + Orthophosphate (R09771, EC 3.1.3.83). Catalysed by D-glycero-D-manno-heptose 1,7-bisphosphate phosphatase: ADFLV_2373.
4) D-glycero-alpha-D-manno-Heptose 1-phosphate => GDP-D-glycero-alpha-D-manno-heptose. Reaction R09772. No gene is listed for this step.

[Reaction sequence 7 (genes listed for only part of it)]
1) UDP-N-acetyl-alpha-D-glucosamine => UDP-N-acetyl-2-amino-2-deoxy-D-glucuronate. UDP-N-acetyl-alpha-D-glucosamine + 2 NAD+ + H2O <=> UDP-N-acetyl-2-amino-2-deoxy-D-glucuronate + 2 NADH + 2 H+ (R00421, EC 1.1.1.136). Catalysed by UDP-N-acetyl-D-glucosamine/UDP-N-acetyl-D-galactosamine dehydrogenase: ADFLV_2390.
2) UDP-N-acetyl-2-amino-2-deoxy-D-glucuronate <=> UDP-N-acetyl-D-galactosaminuronic acid. Reaction R08706. No gene is listed for this step.
3) From the substrate of step 1: UDP-N-acetyl-alpha-D-glucosamine <=> UDP-N-acetyl-D-galactosamine. Reaction R00418. No gene is listed for this step.
4) UDP-N-acetyl-D-galactosamine => UDP-N-acetyl-D-galactosaminuronic acid. UDP-N-acetyl-D-galactosamine + 2 NAD+ + H2O <=> UDP-N-acetyl-D-galactosaminuronic acid + 2 NADH + 2 H+ (R06894, EC 1.1.1.-). Catalysed by UDP-N-acetyl-D-glucosamine/UDP-N-acetyl-D-galactosamine dehydrogenase: ADFLV_2390.

[Further reactions]
- UDP-N-acetyl-alpha-D-glucosamine => UDP-2-acetamido-2,6-dideoxy-beta-L-arabino-hexos-4-ulose. UDP-N-acetyl-alpha-D-glucosamine <=> UDP-2-acetamido-2,6-dideoxy-beta-L-arabino-hexos-4-ulose + H2O (R09697, EC 4.2.1.115). Catalysed by UDP-N-acetylglucosamine 4,6-dehydratase: pseB (ADFLV_2836).
- UDP-N-acetyl-alpha-D-glucosamine => UDP-2-acetamido-4-dehydro-2,6-dideoxyglucose. UDP-N-acetyl-alpha-D-glucosamine <=> UDP-2-acetamido-4-dehydro-2,6-dideoxyglucose + H2O (R10266, EC 4.2.1.135). Catalysed by UDP-N-acetylglucosamine 4,6-dehydratase: ADFLV_0840.
- Pseudaminic acid => CMP-pseudaminic acid. Pseudaminic acid + CTP <=> CMP-pseudaminic acid + Diphosphate (R09843, EC 2.7.7.81). Catalysed by pseudaminic acid cytidylyltransferase: pseF (ADFLV_2833).
- D-Mannose 6-phosphate <=> D-Mannose 1-phosphate (R01818, EC 5.4.2.8). Catalysed by phosphomannomutase / phosphoglucomutase: ADFLV_1003, ADFLV_2332.
- dTDP-4-oxo-6-deoxy-D-glucose => dTDP-4-amino-4,6-dideoxy-D-galactose. dTDP-4-amino-4,6-dideoxy-D-galactose + 2-Oxoglutarate <=> dTDP-4-oxo-6-deoxy-D-glucose + L-Glutamate (R04438, EC 2.6.1.59). Catalysed by dTDP-4-amino-4,6-dideoxygalactose transaminase: ADFLV_0826.
- UDP-glucose <=> UDP-alpha-D-galactose (R00291, EC 5.1.3.2). Catalysed by UDP-glucose 4-epimerase: ADFLV_0815.
- alpha-D-Glucose 6-phosphate <=> D-Fructose 6-phosphate (R13199, EC 5.3.1.9). Catalysed by glucose-6-phosphate isomerase: pgi (ADFLV_1001).

This pathway is Biosynthesis of nucleotide sugars - Arcobacter defluvii.
KEGG pathway adz01250
Class: Pathway map

[Modules complete in this genome]
- CMP-KDO biosynthesis, ribulose-5P => CMP-KDO (M00063)
- ADP-LDmanHep biosynthesis, sedoheptulose-7P => ADP-LDmanHep (M00064)
- dTDP-L-Rha biosynthesis, Glc-1P => dTDP-L-Rha (M00793)
- UDP-GlcNAc biosynthesis, prokaryotes, Fru-6P => UDP-GlcNAc (M00909)
- UDP-MurNAc biosynthesis, Fru-6P => UDP-MurNAc (M00995)
